EcuniculiEC2 (maureencarey/paradigm): Alternate Carbon Metabolism
Organism: an organism or community that the file does not name
13 reactions and 12 genes.
The model file names no subsystems; reactions are grouped by the subsystem or pathway that their identifiers have in BiGG, VMH, KEGG or MetaCyc, so a group may be only a fragment of its pathway.

- ATP + Coenzyme A + Propionate (n-C3:0) → ADP + Phosphate + Propanoyl-CoA in the cytoplasm. Acetate-CoA ligase (ADP-forming) (EC 6.2.1.13), encoded by AEWQ_050250-t26_1-p1.
- D Arabinose → D-Ribulose in the cytoplasm. L-fucose isomerase (EC 5.3.1.3), encoded by AEWQ_100620-t26_1-p1.
- ATP + D-Tagatose 6-phosphate → ADP + H+ + D-Tagatose 1,6-biphosphate in the cytoplasm. Phosphofructokinase (EC 2.7.1.56, 2.7.1.11, 2.7.1.144), encoded by (AEWQ_030620-t26_1-p1 and AEWQ_030620-t26_1-p1) or AEWQ_030620-t26_1-p1.
- 2,5-diketo-D-gluconate + H+ + Nicotinamide adenine dinucleotide phosphate - reduced → 2-Dehydro-L-gulonate + Nicotinamide adenine dinucleotide phosphate in the cytoplasm. 2,5-diketo-D-gluconate reductase, encoded by AEWQ_010780-t26_1-p1.
- D-Glyceraldehyde + H+ + Nicotinamide adenine dinucleotide - reduced → Glycerol + Nicotinamide adenine dinucleotide in the cytoplasm. Alcohol dehydrogenase (glycerol) (EC 1.1.1.72, 1.1.1.21), encoded by AEWQ_010780-t26_1-p1.
- D-Glucose 1-phosphate → D-Glucose 6-phosphate in the cytoplasm. Phosphoglucomutase (EC 5.4.2.8, 5.4.2.2, 5.4.2.5), encoded by AEWQ_010450-t26_1-p1 or AEWQ_030270-t26_1-p1 or AEWQ_100980-t26_1-p1.
- D-Glucose 6-phosphate + UDPglucose → H+ + Alpha,alpha'-Trehalose 6-phosphate + UDP in the cytoplasm. Alpha,alpha-trehalose-phosphate synthase (UDP-forming) (EC 2.4.1.15), encoded by (AEWQ_010600-t26_1-p1 and AEWQ_010670-t26_1-p1) or AEWQ_010600-t26_1-p1.
- H2O + Alpha,alpha'-Trehalose 6-phosphate → Phosphate + Trehalose in the cytoplasm. Trehalose-phosphatase (EC 3.1.3.12), encoded by (AEWQ_010600-t26_1-p1 and AEWQ_010670-t26_1-p1) or AEWQ_010670-t26_1-p1.
- H2O + Trehalose → 2 D-Glucose in the cytoplasm. Alpha,alpha-trehalase (EC 3.2.1.28), encoded by AEWQ_021320-t26_1-p1.
- D-Mannose 1-phosphate → D-Mannose 6-phosphate in the cytoplasm. Phosphomannomutase (EC 5.4.2.8), encoded by AEWQ_030270-t26_1-p1 or AEWQ_050190-t26_1-p1 or AEWQ_110680-t26_1-p1.
- D-Mannose 6-phosphate → D-Fructose 6-phosphate in the cytoplasm. Mannose-6-phosphate isomerase (EC 5.3.1.8), encoded by AEWQ_110680-t26_1-p1.
- Alpha-D-Ribose 1-phosphate → Alpha-D-Ribose 5-phosphate in the cytoplasm. Phosphopentomutase (EC 5.4.2.2, 5.4.2.7), encoded by AEWQ_030270-t26_1-p1.
- H2O + Alpha-D-Ribose 5-phosphate → Phosphate + D-Ribose in the cytoplasm. Ribose 5-phosphate phosphatase, no gene assigned.